Thiamine metabolism in Ligilactobacillus ruminis
Subsystem of Lactobacillus ruminis strain UBA626 (Tjmoutinho/Lactobacillus), a genome-scale metabolic model of Ligilactobacillus ruminis. It holds 3 reactions and 3 genes.
The model file names no subsystems; reactions are grouped by the subsystem or pathway that their identifiers have in BiGG, VMH, KEGG or MetaCyc, so a group may be only a fragment of its pathway.

reaction | equation | compartment | EC | gene rule | PMID
rxn00440_c: ATP:thiamine diphosphotransferase | ATP + Thiamin <=> AMP + TPP + H+ | cytosol | 2.7.6.2 | 1623_._17_._peg_._418 | -
rxn00438_c: ATP:thiamin-phosphate phosphotransferase | ATP + H+ + Thiamine phosphate <=> ADP + TPP | cytosol | 2.7.4.16 | 1623_._17_._peg_._1464 | -
rxn01537_c: Thiamin hydrolase | H2O + Thiamin => H+ + Toxopyrimidine + 4-Methyl-5--2-hydroxyethyl-thiazole | cytosol | 3.5.99.2 | 1623_._17_._peg_._657 | -